L-proline degradation I in an organism or community that the file does not name
Subsystem of GCA_002925905.1 (dienerlab/2026_strain_course), a genome-scale metabolic model of an organism or community that the file does not name. It holds 8 reactions and 5 genes.

- H2O + NAD + L-Glutamate5-semialdehyde → 2 H+ + NADH + L-Glutamate in the cytosol. L-Glutamate 5-semialdehyde:NAD+ oxidoreductase (EC 1.2.1.88), encoded by PRDB01000001_1_880 or PRDB01000007_1_26 or PRDB01000007_1_68 or PRDB01000011_1_170.
- L-Glutamate5-semialdehyde → H2O + H+ + 1-Pyrroline-5-carboxylate in the cytosol. L-glutamate 5-semialdehyde dehydratase (spontaneous), no gene assigned.
- 2 H2O + NAD + 1-Pyrroline-5-carboxylate → H+ + NADH + L-Glutamate in the cytosol. (S)-1-pyrroline-5-carboxylate:NAD+ oxidoreductase (EC 1.2.1.88), encoded by PRDB01000001_1_880 or PRDB01000007_1_26 or PRDB01000007_1_68 or PRDB01000011_1_170.
- 2 H2O + NADP + 1-Pyrroline-5-carboxylate → H+ + NADPH + L-Glutamate in the cytosol. (S)-1-pyrroline-5-carboxylate:NADP+ oxidoreductase (EC 1.2.1.88), encoded by PRDB01000001_1_880 or PRDB01000007_1_26 or PRDB01000007_1_68 or PRDB01000011_1_170.
- 2 H2O + NAD + 3-Hydroxy-L-1-pyrroline-5-carboxylate ⇌ H+ + NADH + 4-Hydroxy-L-glutamate in the cytosol. L-1-Pyrroline-3-hydroxy-5-carboxylate:NAD+ oxidoreductase (EC 1.2.1.88), encoded by PRDB01000001_1_880 or PRDB01000007_1_26 or PRDB01000007_1_68 or PRDB01000011_1_170.
- 2 H2O + NADP + 3-Hydroxy-L-1-pyrroline-5-carboxylate ⇌ H+ + NADPH + 4-Hydroxy-L-glutamate in the cytosol. L-1-Pyrroline-3-hydroxy-5-carboxylate:NADP+ oxidoreductase (EC 1.2.1.88), encoded by PRDB01000001_1_880 or PRDB01000007_1_26 or PRDB01000007_1_68 or PRDB01000011_1_170.
- 2 H+ + NADH + 4-Hydroxy-L-glutamate ⇌ H2O + NAD + L-4-Hydroxyglutamatesemialdehyde in the cytosol. L-erythro-4-Hydroxyglutamate:NAD+ oxidoreductase (EC 1.2.1.88), encoded by PRDB01000001_1_880 or PRDB01000007_1_26 or PRDB01000007_1_68 or PRDB01000011_1_170.
- L-Proline + Ubiquinone-8 → H+ + 1-Pyrroline-5-carboxylate + Ubiquinol-8 in the cytosol. proline oxidase (EC 1.5.5.2), encoded by PRDB01000010_1_22 or PRDB01000011_1_170.

Genes: PRDB01000001_1_880, PRDB01000007_1_26, PRDB01000007_1_68, PRDB01000011_1_170, PRDB01000010_1_22